Pathway: Integrated stress response (ISR) signaling pathway - Alteromonas stellipolaris LMG 21861
KEGG pathway asq04156
Organism: Alteromonas stellipolaris LMG 21861 (Prokaryotes > Bacteria > other Gammaproteobacteria > Alteromonas)
Genes are placed on KEGG's reference pathway by orthology. The organism may not use every step.
Class: Cellular Processes > Cell growth and death

[Genes]
  AVL57_13990: molecular chaperone HtpG [K04079]
  AVL57_05585: tRNA-Met [K14230]
  AVL57_09025: tRNA-Met [K14230]
  AVL57_12145: tRNA-Met [K14230]
  AVL57_12150: tRNA-Met [K14230]
  dnaK (AVL57_09175): molecular chaperone DnaK [K04043]
  groEL (AVL57_20120): molecular chaperone GroEL [K04077; EC 5.6.1.7]
